Pentose and glucuronate interconversions in Carnobacterium maltaromaticum
Subsystem of Carnobacterium_maltaromaticum_A35_bc79_testmultiplegenomes (TheMEMOLab/SalmonMicrobialGenomeAtlas_SMGA), a genome-scale metabolic model of Carnobacterium maltaromaticum. It holds 6 reactions and 10 genes.
The model file names no subsystems; reactions are grouped by the subsystem or pathway that their identifiers have in BiGG, VMH, KEGG or MetaCyc, so a group may be only a fragment of its pathway.

- UTP + D-Glucose 1-phosphate -> Diphosphate + UDPglucose in the cytosol. UTP alpha D glucose 1 phosphate uridylyltransferase (EC 2.7.7.9), encoded by Carnobacterium_maltaromaticum_A35_bc79__testmultiplegenomes.RAST.CDS.3101 or Carnobacterium_maltaromaticum_A35_bc79__testmultiplegenomes.RAST.CDS.2902.
- H2O + 2 NAD+ + UDPglucose <-> 3 H+ + 2 NADH + UDP-D-glucuronate in the cytosol. UDP glucose NAD plus 6 oxidoreductase (EC 1.1.1.22), encoded by Carnobacterium_maltaromaticum_A35_bc79__testmultiplegenomes.RAST.CDS.3546.
- NADP+ + L Arabinitol <-> H+ + NADPH + L-Arabinose in the cytosol. L Arabitol NADP plus 1 oxidoreductase (EC 1.1.1.21), encoded by Carnobacterium_maltaromaticum_A35_bc79__testmultiplegenomes.RAST.CDS.1331 or Carnobacterium_maltaromaticum_A35_bc79__testmultiplegenomes.RAST.CDS.4058.
- L-Ribulose 5-phosphate <-> L-Xylulose 5-phosphate in the cytosol. L ribulose 5 phosphate 3 epimerase (EC 5.-.-.-, 5.1.3.1, 5.1.3.22), encoded by Carnobacterium_maltaromaticum_A35_bc79__testmultiplegenomes.RAST.CDS.1669.
- L-Ribulose 5-phosphate <-> D-Xylulose 5-phosphate in the cytosol. L ribulose 5 phosphate 4 epimerase (EC 5.1.3.4), encoded by Carnobacterium_maltaromaticum_A35_bc79__testmultiplegenomes.RAST.CDS.1671 or Carnobacterium_maltaromaticum_A35_bc79__testmultiplegenomes.RAST.CDS.1670.
- H+ + 3-keto-L-gulonate-6-phosphate -> CO2 + L-Xylulose 5-phosphate in the cytosol. 3 dehydro L gulonate 6 phosphate carboxy lyase (EC 4.1.1.85), encoded by Carnobacterium_maltaromaticum_A35_bc79__testmultiplegenomes.RAST.CDS.1667 or Carnobacterium_maltaromaticum_A35_bc79__testmultiplegenomes.RAST.CDS.1668.

Genes: Carnobacterium_maltaromaticum_A35_bc79__testmultiplegenomes.RAST.CDS.3546, Carnobacterium_maltaromaticum_A35_bc79__testmultiplegenomes.RAST.CDS.3101, Carnobacterium_maltaromaticum_A35_bc79__testmultiplegenomes.RAST.CDS.2902, Carnobacterium_maltaromaticum_A35_bc79__testmultiplegenomes.RAST.CDS.1331, Carnobacterium_maltaromaticum_A35_bc79__testmultiplegenomes.RAST.CDS.4058, Carnobacterium_maltaromaticum_A35_bc79__testmultiplegenomes.RAST.CDS.1669, Carnobacterium_maltaromaticum_A35_bc79__testmultiplegenomes.RAST.CDS.1671, Carnobacterium_maltaromaticum_A35_bc79__testmultiplegenomes.RAST.CDS.1670, Carnobacterium_maltaromaticum_A35_bc79__testmultiplegenomes.RAST.CDS.1667, Carnobacterium_maltaromaticum_A35_bc79__testmultiplegenomes.RAST.CDS.1668